Anaplasma_marginale_str._St._Maries_SEED_model (yw595/SEED): pyrimidine conversions
Organism: Anaplasma marginale str. St. Maries
14 reactions and 7 genes.

- ATP + dTMP <-> ADP + dTDP in the cytosol. ATP:dTMP phosphotransferase (EC 2.7.4.9), encoded by peg.127.
- ATP + dTDP <-> ADP + TTP in the cytosol. ATP:nucleoside-diphosphate phosphatransferase (EC 2.7.4.6), encoded by peg.812.
- ATP + CMP <-> ADP + CDP in the cytosol. ATP:CMP phosphotransferase (EC 2.7.4.14, 2.7.4.25), encoded by peg.655.
- ATP + CDP <-> ADP + CTP in the cytosol. ATP:nucleoside-diphosphate phosphatransferase (EC 2.7.4.6), encoded by peg.812.
- H2O + CTP + H+ -> NH3 + UTP in the cytosol. CTP aminohydrolase (EC 3.5.4.13), encoded by peg.178.
- H2O + ATP + L-Glutamine + UTP -> ADP + Phosphate + L-Glutamate + CTP + 2 H+ in the cytosol. UTP:ammonia ligase(ADP-forming) (EC 6.3.4.2), encoded by peg.14.
- ATP + NH3 + UTP <-> ADP + Phosphate + CTP + 2 H+ in the cytosol. UTP:ammonia ligase(ADP-forming) (EC 6.3.4.2), encoded by peg.14.
- ATP + UDP <-> ADP + UTP in the cytosol. ATP:nucleoside-diphosphate phosphatransferase (EC 2.7.4.6), encoded by peg.812.
- ATP + IDP <-> ADP + ITP in the cytosol. ATP:nucleoside-diphosphate phosphatransferase (EC 2.7.4.6), encoded by peg.812.
- NADPH + H+ + trdox <-> NADP + trdrd in the cytosol. TRDR (EC 1.8.1.9), encoded by (peg.20) or (peg.556).
- ATP + dCMP <-> ADP + dCDP in the cytosol. ATP:CMP phosphotransferase (EC 2.7.4.14, 2.7.4.25), encoded by peg.655.
- ATP + dCDP <-> ADP + dCTP in the cytosol. ATP:nucleoside-diphosphate phosphatransferase (EC 2.7.4.6), encoded by peg.812.
- H2O + H+ + dCTP -> NH3 + dUTP in the cytosol. dCTP aminohydrolase (EC 3.5.4.13), encoded by peg.178.
- ATP + dUDP <-> ADP + dUTP in the cytosol. ATP:nucleoside-diphosphate phosphatransferase (EC 2.7.4.6), encoded by peg.812.